Cardiolipin Biosynthesis CL(16:0/16:1(11Z)/16:1(11Z)/18:0) (PW012464)

Organism: Saccharomyces cerevisiae S288C
Source: YMDB

Reactions of these enzymes among the pathway's metabolites:
1. PA(16:0/16:1(11Z)) + Hydrogen Ion + Cytidine triphosphate => Pyrophosphate + CDP-DG(16:0/16:1(11Z)); enzyme: Phosphatidate cytidylyltransferase (CDS1), Phosphatidate cytidylyltransferase, mitochondrial (TAM41)
2. CDP-DG(16:0/16:1(11Z)) + Glycerol 3-phosphate => PGP(16:0/16:1(11Z)) + Hydrogen Ion + Cytidine monophosphate; enzyme: CDP-diacylglycerol--glycerol-3-phosphate 3-phosphatidyltransferase (PGS1)
3. PGP(16:0/16:1(11Z)) + Water => Phosphate + PG(16:0/16:1(11Z)); enzyme: Phosphatidylglycerophosphatase GEP4, mitochondrial (GEP4)
4. PG(16:0/16:1(11Z)) + CDP-DG(16:1(11Z)/18:0) => Cytidine monophosphate + Hydrogen Ion + CL(16:0/16:1(11Z)/16:1(11Z)/18:0); enzyme: Cardiolipin synthase (CRD1)
5. CL(16:0/16:1(11Z)/16:1(11Z)/18:0) => 1-MLCL(0:0/16:0/16:0/16:0); enzyme: Cld1p (N1P9W4)
6. 2-MLCL(16:0/16:0/16:0/0:0) => CL(16:0/16:1(11Z)/16:1(11Z)/18:0); enzyme: Taz1p (N1NWI7)

Proteins:
Probable 1-acyl-sn-glycerol-3-phosphate acyltransferase (SLC1, YDL052C, P33333); Glycerol-3-phosphate O-acyltransferase 1 (GPT1, YBL011W, P32784); Glycerol-3-phosphate O-acyltransferase 2 (GPT2, YKR067W, P36148); Lysophospholipid acyltransferase (ALE1, YOR175C, Q08548); CDP-diacylglycerol--glycerol-3-phosphate 3-phosphatidyltransferase (PGS1, YCL004W, P25578); Phosphatidate cytidylyltransferase (CDS1, YBR029C, P38221); Cardiolipin synthase (CRD1, YDL142C, Q07560); Lipase 5 (TGL5, YOR081C, Q12043); Lipase 4 (TGL4, YKR089C, P36165); Phosphatidylglycerophosphatase GEP4, mitochondrial (GEP4, YHR100C, P38812); Taz1p (N1NWI7); Cld1p (N1P9W4); Mitochondrial distribution and morphology protein 35 (MDM35, YKL053C-A, O60200); Mitochondrial distribution and morphology protein 10 (MDM10, YAL010C, P18409); Maintenance of mitochondrial morphology protein 1 (MMM1, YLL006W, P41800); Mitochondrial distribution and morphology protein 34 (MDM34, YGL219C, P53083); Phosphatidate cytidylyltransferase, mitochondrial (TAM41, YGR046W, P53230); Protein UPS1, mitochondrial (UPS1, YLR193C, Q05776); Lysophosphatidic acid:oleoyl-CoA acyltransferase 1 (LOA1, YPR139C, Q06508); Mitochondrial distribution and morphology protein 12 (MDM12, YOL009C, Q92328)

Metabolites:
Coenzyme A; Glycerol 3-phosphate; Pyrophosphate; LPA(16:0/0:0); Cytidine triphosphate; Palmityl-CoA; Dihydroxyacetone phosphate; Cytidine monophosphate; NADPH; NADP; hexadec-2-enoyl-CoA; palmitoyl-CoA; hydron; water; phosphate; PA(16:0/16:1(9Z)); CL(16:0/16:1(11Z)/16:1(11Z)/18:0); 1-MLCL(0:0/16:0/16:0/16:0); 2-MLCL(16:0/16:0/16:0/0:0); CDP-DG(16:0/16:1(11Z)); CDP-DG(16:1(11Z)/18:0); PA(16:0/16:1(11Z)); PGP(16:0/16:1(11Z)); PG(16:0/16:1(11Z)); Glycerone phosphate